Vitamin A metabolism in Escherichia coli KTE168
Subsystem of AGORA2 Escherichia coli KTE168, a genome-scale metabolic model of Escherichia coli KTE168, version 2.01. It holds 4 reactions and 13 genes.

1. Retinol Dehydrogenase (All-Trans), EC 1.1.1.1, 1.1.1.105
   NAD+ + All-trans-Retinol <-> H+ + NADH + All-trans-Retinal  (cytosol)
   Genes: WP_001058819.1 or WKO_RS16900 or WKO_RS19765 or WKO_RS01575 or WKO_RS05145 or WKO_RS16000 or WP_000234751.1 or WKO_RS03665 or WP_000737378.1 or WKO_RS21740

2. Retinol Isomerase (11-Cis), EC 5.2.1.7
   All-trans-Retinol <-> 11-cis-retinol  (cytosol)
   Genes: WP_001216325.1

3. Long-Chain-Alcohol O-Fatty-Acyltransferase, EC 2.3.1.75, 2.3.1.76, 2.3.1.135
   Palmitoyl-CoA (n-C16:0CoA) + 11-cis-retinol <-> 11-Cis-Retinyl-Palmitate + CoA  (cytosol)
   Genes: WKO_RS11905 or WP_000086709.1

4. Acyl-CoA:retinol O-acyltransferase
   Acyl coenzyme A + All-trans-Retinol <-> Retinyl Ester + CoA + H+  (cytosol)
   Genes: WKO_RS11905 or WP_000086709.1

Genes: WKO_RS11905, WP_000086709.1, WP_001058819.1, WKO_RS16900, WKO_RS19765, WKO_RS01575, WKO_RS05145, WKO_RS16000, WP_000234751.1, WKO_RS03665, WP_000737378.1, WKO_RS21740, WP_001216325.1